Nucleotide salvage pathway in Streptococcus agalactiae FSL F2 338
Subsystem of AGORA2 Streptococcus agalactiae FSL F2 338, a genome-scale metabolic model of Streptococcus agalactiae FSL F2 338, version 2.01. It holds 4 reactions and 8 genes.

- Adenine + 5-Phospho-alpha-D-ribose 1-diphosphate -> AMP + Diphosphate in the cytosol. Adenine Phosphoribosyltransferase (EC 2.4.2.7, 2.4.2.8), encoded by QOR44_RS06015 or SAG0045_RS0101065.
- Guanine + 5-Phospho-alpha-D-ribose 1-diphosphate -> GMP + Diphosphate in the cytosol. Guanine Phosphoribosyltransferase (EC 2.4.2.22, 2.4.2.7, 2.4.2.8), encoded by SAG0045_RS0107670 or hpt.
- Hypoxanthine + 5-Phospho-alpha-D-ribose 1-diphosphate -> IMP + Diphosphate in the cytosol. Hypoxanthine Phosphoribosyltransferase (Hypoxanthine) (EC 2.4.2.8), encoded by hpt or SAG0045_RS0107670.
- 5-Phospho-alpha-D-ribose 1-diphosphate + uracil -> Diphosphate + UMP in the cytosol. uracil phosphoribosyltransferase (EC 2.4.2.9), encoded by (QOR44_RS02145 or SAG0045_RS0105325 or upp or SAG0045_RS0106555) and SAG0045_RS0105325.